. (ModelSEED/MicrobiomeNotebooks): Vitamin B6 metabolism
Organism: Clostridiales bacterium
9 reactions and 8 genes.
The model file names no subsystems; reactions are grouped by the subsystem or pathway that their identifiers have in BiGG, VMH, KEGG or MetaCyc, so a group may be only a fragment of its pathway.

reaction | equation | compartment | EC | gene rule | PMID
O-Phospho-4-hydroxy-L-threonine phospho-lyase (adding water) | H2O + 4-(Phosphonooxy)-threonine -> Phosphate + 4-Hydroxy-L-threonine | cytosol | 4.2.3.1 | JCPJNN_03490 | -
ATP:pyridoxine 5'-phosphotransferase | ATP + Pyridoxol -> ADP + H+ + Pyridoxine phosphate | cytosol | 2.7.1.-, 2.7.1.35 | JCPJNN_01550 | -
Pyridoxine 5-phosphate:oxygen oxidoreductase (deaminating) | O2 + Pyridoxine phosphate -> Pyridoxal phosphate + H2O2 | cytosol | 1.4.3.5 | JCPJNN_12495 or JCPJNN_27120 | -
pyridoxal-5'-phosphate phosphohydrolase | H2O + Pyridoxal phosphate -> Phosphate + Pyridoxal | cytosol | 3.1.3.74 | JCPJNN_18405 | -
ATP:pyridoxal 5'-phosphotransferase | ATP + Pyridoxal -> ADP + Pyridoxal phosphate + H+ | cytosol | 2.7.1.35 | JCPJNN_01550 | -
ATP:pyridoxal 5'-phosphotransferase | ATP + PM -> ADP + H+ + Pyridoxamine phosphate | cytosol | 2.7.1.35 | JCPJNN_01550 | -
Pyridoxamine-5'-phosphate:oxygen oxidoreductase (deaminating) | H2O + O2 + Pyridoxamine phosphate -> NH3 + Pyridoxal phosphate + H2O2 | cytosol | 1.4.3.5 | JCPJNN_12495 or JCPJNN_27120 | -
Pyridoxal 5-phosphate synthase | L-Glutamine + Glyceraldehyde3-phosphate + D-Ribulose5-phosphate -> 3 H2O + Phosphate + Pyridoxal phosphate + L-Glutamate + H+ | cytosol | - | JCPJNN_01535 and JCPJNN_01540 | -
O-Phospho-4-hydroxy-L-threonine:2-oxoglutarate aminotransferase | 2-Oxoglutarate + 4-(Phosphonooxy)-threonine <-> L-Glutamate + 2-Oxo-3-hydroxy-4-phosphobutanoate | cytosol | 2.6.1.52 | JCPJNN_03165 | -